Pentose and glucuronate interconversions in Escherichia coli BCE034 MS 14
Subsystem of AGORA2 Escherichia coli BCE034 MS 14, a genome-scale metabolic model of Escherichia coli BCE034 MS 14, version 2.01. It holds 29 reactions and 45 genes.

1. 2-dehydro-3-deoxy-D-pentonate aldolase (2DDPENGAL)
   2-Dehydro-3-deoxy-L-pentonate ⇌ glycolaldehyde + Pyruvate  (cytosol)
   Genes: WP_001198699.1

2. 2-Dehydro-3-deoxy-D-fuconate glycolaldehyde (DHDOFGA)
   2-Dehydro-3-deoxy-D-fuconate ⇌ (R)-lactaldehyde + Pyruvate  (cytosol)
   Genes: WP_001198699.1

3. lacaldehyde reductase (R-propane-1,2-diol forming) (LCARR), EC 1.1.1.77
   H+ + (R)-lactaldehyde + NADH ⇌ (R)-propane-1,2-diol + NAD+  (cytosol)
   Genes: WP_000013588.1 or ECBCE034MS14_RS08650

4. arabinose-5-phosphate isomerase (A5PISO), EC 5.3.1.13
   D-ribulose 5-phosphate(2-) ⇌ D-Arabinose 5-phosphate  (cytosol)
   Genes: ECBCE034MS14_RS06280 or ECBCE034MS14_RS08385

5. ATP:D-arabinose 5-phosphotransferase (ARABDPT)
   D-Arabinose + ATP ⇌ ADP + D-Arabinose 5-phosphate + H+  (cytosol)
   Genes: ECBCE034MS14_RS03790

6. altronate hydrolase (ALTRH), EC 4.2.1.7
   D-Altronate → 2-Dehydro-3-deoxy-D-gluconate + H2O  (cytosol)
   Genes: ECBCE034MS14_RS06850

7. 2-dehydro-3-deoxygluconokinase (DDGLK), EC 2.7.1.178, 2.7.1.45
   2-Dehydro-3-deoxy-D-gluconate + ATP → 2-Dehydro-3-deoxy-D-gluconate 6-phosphate + ADP + H+  (cytosol)
   Genes: ECBCE034MS14_RS04865

8. 2-deoxy-D-gluconate 3-dehydrogenase (DGC3D2)
   2-Dehydro-3-deoxy-D-gluconate + NAD+ ⇌ 2,5-Diketo-3-deoxy-D-gluconate + H+ + NADH  (cytosol)
   Genes: WP_000603517.1 or ECBCE034MS14_RS08390

9. L-arabinose isomerase (ARAI), EC 5.3.1.4
   L-arabinose ⇌ L-Ribulose  (cytosol)
   Genes: (ECBCE034MS14_RS23430 or WP_001499418.1) or (WP_001170686.1 or ECBCE034MS14_RS12955 or ECBCE034MS14_RS13005 or ECBCE034MS14_RS14745)

10. 2-deoxy-D-gluconate 3-dehydrogenase (DOGDH)
   2-Deoxy-D-gluconate + NAD+ ⇌ 3-Dehydro-2-deoxy-D-gluconate + H+ + NADH  (cytosol)
   Genes: WP_000603517.1 or ECBCE034MS14_RS08390

11. D ribose aldose ketose isomerase (DRIBI)
   D-ribose ⇌ D-ribulose  (cytosol)
   Genes: ECBCE034MS14_RS16925

12. L-Galactono-1,4-lactone:oxygen 3-oxidoreductase (GLACOR)
   L-Galactono-1,4-lactone + O2 ⇌ L-ascorbate + Hydrogen peroxide + H+  (cytosol)
   Genes: WP_000853959.1

13. D-Galactono-1,4-lactone hydroxyacylhydrolase (GLHAH)
   gamma-D-Galactonolactone + H2O ⇌ D-Galactonate + H+  (cytosol)
   Genes: WP_000635545.1

14. ATP:D-galacturonate 1-phosphotransferase (GLRNTPT)
   ATP + D-Galacturonate ⇌ ADP + D-Galacturonate 1-phosphate  (cytosol)
   Genes: WP_001295424.1

15. glucuronate isomerase (D-glucuronate) (GUI1), EC 5.3.1.12
   D-glucuronate ⇌ D-Fructuronate  (cytosol)
   Genes: ECBCE034MS14_RS06845 or WP_000187441.1

16. Mannonate oxidoreductase (MANAO), EC 1.1.1.57
   D-Mannonate + NAD+ ⇌ D-Fructuronate + H+ + NADH  (cytosol)
   Genes: (WP_000527756.1 or ECBCE034MS14_RS15240 or ECBCE034MS14_RS00445) or WP_000208194.1

17. glucuronate isomerase (D-galacturonate) (GUI2), EC 5.3.1.12
   D-Galacturonate ⇌ D-Tagaturonate  (cytosol)
   Genes: ECBCE034MS14_RS06845 or WP_000187441.1

18. tagaturonate reductase (TAGURr), EC 1.1.1.58
   D-Altronate + NAD+ ⇌ H+ + NADH + D-Tagaturonate  (cytosol)
   Genes: ECBCE034MS14_RS15395

19. 3-keto-L-gulonate 6-phosphate decarboxylase (KG6PDC), EC 4.1.1.85
   3-keto-L-gulonate-6-phosphate + H+ → CO2 + L-Xylulose 5-phosphate  (cytosol)
   Genes: ECBCE034MS14_RS01225

20. L-ribulose-5-phosphate 3-epimerase (RB5PE), EC 5.1.3.22, 5.-.-.-
   L-Ribulose 5-phosphate ⇌ L-Xylulose 5-phosphate  (cytosol)
   Genes: 1116118.3.4135_38.peg

21. D-mannonate hydrolyase (MNNH), EC 4.2.1.8
   D-Mannonate → 2-Dehydro-3-deoxy-D-gluconate + H2O  (cytosol)
   Genes: WP_001697493.1 or ECBCE034MS14_RS00450

22. ATP:D-ribulose-5-phosphate 1-phosphotransferase (PRKIN), EC 2.7.1.19
   ATP + D-ribulose 5-phosphate(2-) ⇌ ADP + H+ + D-Ribulose 1,5-bisphosphate  (cytosol)
   Genes: WP_001697061.1 or ECBCE034MS14_RS00085

23. L-ribulose-phosphate 4-epimerase (RBP4E), EC 5.1.3.4
   L-Ribulose 5-phosphate ⇌ D-xylulose 5-phosphate(2-)  (cytosol)
   Genes: WP_001170846.1 or WP_000888642.1 or ECBCE034MS14_RS23435

24. Rhamnulokinase (RMK2), EC 2.7.1.5
   ATP + L-xylulose ⇌ ADP + H+ + L-Xylulose 1-phosphate  (cytosol)
   Genes: WP_000144035.1 or ECBCE034MS14_RS02780

25. UDP-glucose 4,6-hydro-lyase (UDP-4-dehydro-6-deoxy-D-glucose-forming) (UDPG46HL)
   UDPglucose ⇌ H2O + UDP-4-dehydro-6-deoxy-D-glucose  (cytosol)
   Genes: WP_001697493.1 or ECBCE034MS14_RS00450

26. UDPglucoseNAD+ oxidoreductase (UDPGDr), EC 1.1.1.22
   H2O + 2 NAD+ + UDPglucose ⇌ 3 H+ + 2 NADH + UDP-D-glucuronate  (cytosol)
   Genes: WP_000704869.1 or ECBCE034MS14_RS13055

27. xylose isomerase (XYLI1), EC 5.3.1.5
   aldehydo-D-xylose ⇌ D-xylulose  (cytosol)
   Genes: (ECBCE034MS14_RS04655 or WP_001149592.1) or (ECBCE034MS14_RS02155 or WP_000790009.1)

28. 3-Dehydro-L-gulonate:NAD+ 2-oxidoreductase (3DGUR), EC 1.1.1.130
   3-dehydro-L-gulonate + NADP+ ⇌ (4R,5S)-4,5,6-trihydroxy-2,3-dioxohexanoate + H+ + NADPH  (cytosol)
   Genes: ECBCE034MS14_RS04610 or ECBCE034MS14_RS04610

29. 2,3 dioxo-L-gulonate reductase (DOGULNR), EC 1.1.1.-
   (4R,5S)-4,5,6-trihydroxy-2,3-dioxohexanoate + H+ + NADH → 3-dehydro-L-gulonate + NAD+  (cytosol)
   Genes: ECBCE034MS14_RS04610 or ECBCE034MS14_RS04610